Pantothenate and CoA biosynthesis - Mycoplasmoides genitalium M2288
KEGG pathway mgu00770
Organism: Mycoplasmoides genitalium M2288 (Prokaryotes > Bacteria > Mycoplasmatota > Mycoplasmoides)
The steps and any description are KEGG's general ones. This genome's genes are matched to them by orthology.
Class: Metabolism > Metabolism of cofactors and vitamins

Reactions:
- Dephospho-CoA => CoA. ATP + Dephospho-CoA <=> ADP + CoA (R00130, EC 2.7.1.24). Catalysed by dephospho-CoA kinase: CM5_01555.
- CoA + Apo-[acyl-carrier protein] => Acyl-carrier protein + Adenosine 3',5'-bisphosphate. CoA + Apo-[acyl-carrier protein] <=> Adenosine 3',5'-bisphosphate + Acyl-carrier protein (R01625, EC 2.7.8.7). Catalysed by holo-[acyl-carrier protein] synthase: acpS (CM5_01235).
